KBase model GCF_000747525.1: Cofactor and Prosthetic Group Biosynthesis
Organism: Sphingobacterium sp. ML3W
4 reactions and 9 genes.
The model file names no subsystems; reactions are grouped by the subsystem or pathway that their identifiers have in BiGG, VMH, KEGG or MetaCyc, so a group may be only a fragment of its pathway.

1. Biotin synthase, EC 2.8.1.6
   S-Adenosyl-L-methionine + S + Dethiobiotin => L-Methionine + H+ + BIOT + 5'-Deoxyadenosine  (cytosol)
   Genes: KO02_RS00600

2. 2C-methyl-D-erythritol 2,4 cyclodiphosphate dehydratase
   NADH + H+ + 2-C-methyl-D-erythritol2-4-cyclodiphosphate => H2O + NAD + 1-Hydroxy-2-methyl-2-butenyl 4-diphosphate  (cytosol)
   Genes: KO02_RS18415

3. thiazole phosphate synthesis
   ATP + L-Tyrosine + L-Cysteine + 1-deoxy-D-xylulose5-phosphate => H2O + CO2 + PPi + AMP + L-Alanine + 2 H+ + 4-Methyl-5--2-phosphoethyl-thiazole + 4-Hydroxy-benzylalcohol  (cytosol)
   Genes: KO02_RS02700 and KO02_RS06175 and KO02_RS06185 and KO02_RS04610 and KO02_RS13540 and KO02_RS22195 and KO02_RS00970

4. S-adenosylmethione:2-demethylmenaquinone methyltransferase
   S-Adenosyl-L-methionine + 2-Demethylmenaquinone 8 => S-Adenosyl-homocysteine + H+ + Menaquinone 8  (cytosol)